One subsystem of iECD_1391 (pascalaldo/bigg_models_data), a genome-scale metabolic model of an organism or community that the file does not name: 9 reactions and 12 genes.
The model file names no subsystems; reactions are grouped by the subsystem or pathway that their identifiers have in BiGG, VMH, KEGG or MetaCyc, so a group may be only a fragment of its pathway.

1. alanine racemase, EC 5.1.1.1
   L-Alanine <=> D-Alanine  (cytosol)
   Genes: ECD_01165 or ECD_03925

2. D-Amino acid dehydrogenase, EC 1.4.99.1
   D-Alanine + FAD + H2O => FADH2 + Ammonium + Pyruvate  (cytosol)
   Genes: ECD_01164

3. L-alanine transaminase, EC 2.6.1.2
   2-Oxoglutarate + L-Alanine <=> L-Glutamate + Pyruvate  (cytosol)
   Genes: ECD_02215 or ECD_02289

4. aspartate transaminase, EC 2.6.1.1
   2-Oxoglutarate + L-Aspartate <=> L-Glutamate + Oxaloacetate  (cytosol)
   Genes: ECD_00932

5. L-asparaginase, EC 3.5.1.1, 3.5.1.38, 3.5.5.4
   L-Asparagine + H2O => L-Aspartate + Ammonium  (periplasm)
   Genes: ECD_02787

6. L-asparaginase, EC 3.5.1.1, 3.5.1.38, 3.5.5.4
   L-Asparagine + H2O => L-Aspartate + Ammonium  (cytosol)
   Genes: ECD_01736 or ECD_00795

7. asparagine synthase (glutamine-hydrolysing), EC 6.3.5.4
   L-Aspartate + ATP + L-Glutamine + H2O => AMP + L-Asparagine + L-Glutamate + H+ + Diphosphate  (cytosol)
   Genes: ECD_00631

8. asparagine synthetase, EC 6.3.1.1, 6.3.5.4
   L-Aspartate + ATP + Ammonium => AMP + L-Asparagine + H+ + Diphosphate  (cytosol)
   Genes: ECD_03628

9. L-aspartase, EC 4.3.1.1
   L-Aspartate => Fumarate + Ammonium  (cytosol)
   Genes: ECD_04009

Subsystem: Alanine and Aspartate Metabolism